Pathway: Quorum sensing - Escherichia coli LY180
KEGG pathway ecol02024
Organism: Escherichia coli LY180 (Prokaryotes > Bacteria > Enterobacteria > Escherichia)
Projected from a reference pathway through KEGG orthologs, so not all of it need apply to this organism.
Class: Cellular Processes > Cellular community - prokaryotes

Quorum sensing (QS) is a regulatory system that allows bacteria to share information about cell density and adjust gene expression accordingly. All QS bacteria produce and release chemical signal molecules called autoinducers (AIs) that increase in concentration as a function of cell density. The most commonly studied AIs belong to one of the following three categories: acylated homoserine lactones, also referred to as AI-1, used by Gram-negative bacteria; peptide signals, used by Gram-positive bacteria; and AI-2, used by both Gram-negative and Gram-positive bacteria. QS can be divided into at least 4 steps: production of AIs by the bacterial cell; release of AIs, either actively or passively, into the surrounding environment; recognition of AIs by specific receptors; and leading to changes in gene regulation once they exceed a threshold concentration. The processes controlled by QS include virulence, competence, conjugation, antibiotic production, motility, sporulation, and biofilm formation.

Interactions and regulation (reference wiring, genes placed by orthology):
Key: -> activation, -| inhibition, => induced expression, =| repressed expression, --- binding, -+- dissociation, ..> indirect effect, -/- lost interaction, ... state change.
LY180_15635 [qseC] -> LY180_15630 [qseB]; LY180_03685 [kdpE]; LY180_13100 [glrR] (phosphorylation)
LY180_15630 [qseB] => LY180_09840 [flhD]; LY180_09835 [flhC]
LY180_13110 [glrK] -> LY180_13100 [glrR] (phosphorylation)
LY180_13615 [luxS] is linked to R-THMF (relation type not given)
LY180_09945 [sdiA] => LY180_07735 [gadB]/LY180_18030 [gadB]; LY180_07730 [gadC]
LY180_17220 [crp] => LY180_21255 [zur]

Genes:
LY180_13615: S-ribosylhomocysteinase [K07173; EC 4.4.1.21]
hfq (LY180_21920): RNA-binding protein Hfq [K03666]
LY180_06425: anthranilate synthase subunit I [K01657; EC 4.1.3.27]
LY180_03975: phospho-2-dehydro-3-deoxyheptonate aldolase [K01626; EC 2.5.1.54]
LY180_08875: phospho-2-dehydro-3-deoxyheptonate aldolase [K01626; EC 2.5.1.54]
LY180_13335: phospho-2-dehydro-3-deoxyheptonate aldolase [K01626; EC 2.5.1.54]
LY180_15635: sensor protein QseC [K07645; EC 2.7.13.3]
LY180_15630: transcriptional regulator [K07666]
LY180_13110: sensory histidine kinase [K07711; EC 2.7.13.3]
LY180_13100: response regulator [K07715]
LY180_09840: transcriptional activator FlhD [K02403]
LY180_09835: AraC family transcriptional regulator [K02402]
LY180_03685: transcriptional regulator [K07667]
LY180_09945: transcriptional regulator [K07782]
LY180_07735: glutamate decarboxylase [K01580; EC 4.1.1.15]
LY180_18030: glutamate decarboxylase [K01580; EC 4.1.1.15]
LY180_07730: antiporter [K20265]
LY180_07480: spermidine/putrescine ABC transporter substrate-binding protein [K02055]
LY180_07495: spermidine/putrescine ABC transporter permease [K02053]
LY180_07490: spermidine/putrescine ABC transporter permease [K02054]
LY180_07485: polyamine ABC transporter ATP-binding protein [K02052]
LY180_17730: amino acid ABC transporter substrate-binding protein [K01999]
LY180_17750: amino acid ABC transporter substrate-binding protein [K01999]
LY180_17725: branched-chain amino acid transporter permease subunit LivH [K01997]
livM (LY180_17720): leucine/isoleucine/valine transporter permease subunit [K01998]
livG (LY180_17715): amino acid ABC transporter ATP-binding protein [K01995]
livF (LY180_17710): amino acid ABC transporter ATP-binding protein [K01996]
rcsA (LY180_10120): colanic acid capsular biosynthesis activation protein [K07781]
LY180_06540: RNase II stability modulator [K14051; EC 3.1.4.52]
LY180_09400: long-chain fatty acid--CoA ligase [K01897; EC 6.2.1.3]
LY180_17220: transcriptional regulator [K10914]
LY180_21255: transcriptional regulator [K09823]
ribA (LY180_06495): GTP cyclohydrolase II [K01497; EC 3.5.4.25]
ribD (LY180_02400): diaminohydroxyphosphoribosylaminopyrimidine deaminase [K11752; EC 3.5.4.26, 1.1.1.193]
LY180_07515: membrane protein [K09936]
LY180_06320: peptide ABC transporter substrate-binding protein [K15580]
LY180_06775: peptide ABC transporter substrate-binding protein [K15580]
oppB (LY180_06325): peptide ABC transporter permease [K15581]
LY180_06330: peptide ABC transporter permease [K15582]
dppD (LY180_06335): peptide ABC transporter ATP-binding protein [K15583]
dppF (LY180_06340): peptide ABC transporter ATP-binding protein [K10823]
LY180_07705: peptide ABC transporter substrate-binding protein [K02035]
LY180_07700: peptide ABC transporter permease [K02033]
LY180_07695: cytochrome C550 [K02034]
LY180_19195: membrane protein insertase [K03217]
secE (LY180_20880): preprotein translocase subunit SecE [K03073]
secG (LY180_16400): preprotein translocase subunit SecG [K03075]
secY (LY180_17000): preprotein translocase subunit SecY [K03076]
yajC (LY180_02360): preprotein translocase subunit YajC [K03210]
secA (LY180_00480): preprotein translocase subunit SecA [K03070; EC 7.4.2.8]
LY180_17770: cell division protein FtsY [K03110]
LY180_18595: preprotein translocase subunit SecB [K03071]
LY180_13380: signal recognition particle protein Srp54 [K03106; EC 3.6.5.4]
